Terpenoid backbone biosynthesis in Acinetobacter baumannii WC 348
Subsystem of AGORA2 Acinetobacter baumannii WC 348, a genome-scale metabolic model of Acinetobacter baumannii WC 348, version 2.01. It holds 14 reactions and 9 genes.

1. 1-deoxy-D-xylulose 5-phosphate synthase (DXPS), EC 4.1.3.37
   Glyceraldehyde 3-phosphate + H+ + Pyruvate -> CO2 + 1-deoxy-D-xylulose 5-phosphate  (cytosol)
   Genes: 903919.3.1206.peg

2. 1-deoxy-D-xylulose reductoisomerase, reversible (DXPRIr), EC 1.1.1.267
   1-deoxy-D-xylulose 5-phosphate + H+ + NADPH <-> 2-C-methyl-D-erythritol 4-phosphate + NADP+  (cytosol)
   Genes: ACINWC348_RS12075

3. 2-C-methyl-D-erythritol 4-phosphate cytidylyltransferase (MEPCT), EC 2.7.7.60
   2-C-methyl-D-erythritol 4-phosphate + CTP + H+ -> 4-(cytidine 5-diphospho)-2-C-methyl-D-erythritol + Diphosphate  (cytosol)
   Genes: ACINWC348_RS11665

4. 4-(cytidine 5-diphospho)-2-C-methyl-D-erythritol kinase (CDPMEK), EC 2.7.1.148
   4-(cytidine 5-diphospho)-2-C-methyl-D-erythritol + ATP -> 2-phospho-4-(cytidine 5-diphospho)-2-C-methyl-D-erythritol + ADP + H+  (cytosol)
   Genes: ACINWC348_RS0104005

5. 2-C-methyl-D-erythritol 2,4-cyclodiphosphate synthase (MECDPS), EC 4.6.1.12
   2-phospho-4-(cytidine 5-diphospho)-2-C-methyl-D-erythritol -> 2-C-methyl-D-erythritol 2,4-cyclodiphosphate + CMP  (cytosol)
   Genes: ACINWC348_RS12130

6. 2C-methyl-D-erythritol 2,4 cyclodiphosphate dehydratase (MECDPDH2), EC 1.17.7.1
   2-C-methyl-D-erythritol 2,4-cyclodiphosphate + NADH -> 1-hydroxy-2-methyl-2-(E)-butenyl 4-diphosphate + H2O + NAD+  (cytosol)
   Genes: ACINWC348_RS14235

7. 1-hydroxy-2-methyl-2-(E)-butenyl 4-diphosphate reductase (dmpp) (DMPPS), EC 1.17.1.2
   1-hydroxy-2-methyl-2-(E)-butenyl 4-diphosphate + H+ + NADH -> Dimethylallyl diphosphate + H2O + NAD+  (cytosol)
   Genes: ACINWC348_RS10345

8. 4-hydroxy-3-methylbut-2-enyl diphosphate reductase (NADP), reversible (DMPPS2r), EC 1.17.1.2
   1-hydroxy-2-methyl-2-(E)-butenyl 4-diphosphate + H+ + NADPH <-> Dimethylallyl diphosphate + H2O + NADP+  (cytosol)
   Genes: ACINWC348_RS10345

9. 1-hydroxy-2-methyl-2-(E)-butenyl 4-diphosphate reductase (ipdp) (IPDPS), EC 1.17.1.2
   1-hydroxy-2-methyl-2-(E)-butenyl 4-diphosphate + H+ + NADH -> H2O + Isopentenyl diphosphate + NAD+  (cytosol)
   Genes: ACINWC348_RS10345

10. all-trans-Heptaprenyltransferase (HETT), EC 2.5.1.90
   all-trans-Heptaprenyl diphosphate + Isopentenyl diphosphate -> all-trans-Octaprenyl diphosphate + Diphosphate  (cytosol)

11. trans-hexaprenyltranstransferase (HEXTT), EC 2.5.1.30
   all-trans-Hexaprenyl diphosphate + Isopentenyl diphosphate -> all-trans-Heptaprenyl diphosphate + Diphosphate  (cytosol)

12. Hexaprenyl-pyrophosphate-synthase (IPFPHS), EC 2.5.1.83
   Farnesyl diphosphate + 3 Isopentenyl diphosphate -> all-trans-Hexaprenyl diphosphate + 3 Diphosphate  (cytosol)

13. isopentenyl-diphosphateNAD(P)+ oxidoreductase (IPDPS2), EC 1.17.1.2
   1-hydroxy-2-methyl-2-(E)-butenyl 4-diphosphate + H+ + NADPH -> H2O + Isopentenyl diphosphate + NADP+  (cytosol)
   Genes: ACINWC348_RS10345

14. solanesyl-diphosphate:4-hydroxybenzoate nonaprenyltransferase (SDPNPT)
   4-hydroxybenzoate + all-trans-Nonaprenyl diphosphate; solanesyl diphosphate <-> Nonaprenyl-4-hydroxybenzoate + Diphosphate  (cytosol)
   Genes: ACINWC348_RS15870 or ACINWC348_RS18510

Genes: ACINWC348_RS0104005, ACINWC348_RS10345, ACINWC348_RS12075, 903919.3.1206.peg, ACINWC348_RS14235, ACINWC348_RS12130, ACINWC348_RS11665, ACINWC348_RS15870, ACINWC348_RS18510